Organism: Rattus norvegicus
Category: Metabolite Pathway / Metabolic
Propagated by homology from PW016116

Summary
Phosphatidylethanolamines (PE) are a class of phospholipids that incorporate a phosphoric acid headgroup into a diacylglycerol backbone. They are the second most abundant phospholipid in eukaryotic cell membranes, and contrary to phosphatidylcholine, it is concentrated with phosphatidylserine in the cell membrane's inner leaflet. In the visualization, all enzymes that are dark green in colour are membrane-localized. The first pathway synthesizes phosphatidylethanolamine from ethanolamine via the Kennedy pathway. First, the cytosol-localized enzyme choline/ethanolamine kinase catalyzes the conversion of choline into phosphocholine. Second, choline-phosphate cytidylyltransferase, localized to the endoplasmic reticulum membrane, catalyzes the conversion of phosphocholine to CDP-choline. Last, choline/ethanolaminephosphotransferase catalyzes phosphatidylcholine biosynthesis from CDP-choline. It requires either magnesium or manganese ions as cofactors. Phosphatidylethanolamine is also synthesized from phosphatidylserine at the mitochondrial inner membrane by phosphatidylserine decarboxylase. Phosphatidylserine, itself, is synthesized using a base-exchange reaction with phosphatidylcholine. This reaction is catalyzed by phosphatidylserine synthase which is located in the endoplasmic reticulum membrane.

Steps
1. L-Serine + PC(18:1(11Z)/20:3(5Z,8Z,11Z)) => Choline + PS(18:1(11Z)/20:3(5Z,8Z,11Z)); catalysed by Phosphatidylserine synthase 1 (Ptdss1); EC 2.7.8.-
2. Transport: PS(18:1(11Z)/20:3(5Z,8Z,11Z)) [Endoplasmic Reticulum Membrane] => PS(18:1(11Z)/20:3(5Z,8Z,11Z)) [Mitochondrial Inner Membrane]
3. PS(18:1(11Z)/20:3(5Z,8Z,11Z)) => Carbon dioxide + PE(18:1(11Z)/20:3(5Z,8Z,11Z)); catalysed by Phosphatidylserine decarboxylase proenzyme, mitochondrial (Pisd)
4. Transport: PE(18:1(11Z)/20:3(5Z,8Z,11Z)) [Endoplasmic Reticulum Membrane] => PE(18:1(11Z)/20:3(5Z,8Z,11Z)) [Mitochondrial Inner Membrane]
5. Ethanolamine + Adenosine triphosphate => Adenosine diphosphate + Hydrogen Ion + O-Phosphoethanolamine; catalysed by Choline/ethanolamine kinase (Chka); EC 2.7.1.82
6. Cytidine triphosphate + O-Phosphoethanolamine => CDP-Ethanolamine + Pyrophosphate; catalysed by Ethanolamine-phosphate cytidylyltransferase (Pcyt2); EC 2.7.7.14
7. CDP-Ethanolamine + DG(18:1(11Z)/20:3(5Z,8Z,11Z)/0:0) => Cytidine monophosphate + PE(18:1(11Z)/20:3(5Z,8Z,11Z)); catalysed by Cholinephosphotransferase 1 (Chpt1)

Linked pathways
Phosphatidylcholine Biosynthesis via PC(18:1(11Z)/20:3(5Z,8Z,11Z))

Proteins
Phosphatidylserine decarboxylase proenzyme, mitochondrial (Pisd, D3ZAW2); Phosphatidylserine synthase 1 (Ptdss1, Q5PQL5); Ethanolamine-phosphate cytidylyltransferase (Pcyt2, O88637); Choline kinase alpha (Chka, Q01134); Cholinephosphotransferase 1 (Chpt1, Q66H21)

Metabolites
Adenosine diphosphate; Adenosine triphosphate; CDP-Ethanolamine; Carbon dioxide; Choline; Cytidine monophosphate; Cytidine triphosphate; DG(18:1(11Z)/20:3(5Z,8Z,11Z)/0:0); Ethanolamine; Hydrogen Ion; L-Serine; O-Phosphoethanolamine; PC(18:1(11Z)/20:3(5Z,8Z,11Z)); PE(18:1(11Z)/20:3(5Z,8Z,11Z)); PS(18:1(11Z)/20:3(5Z,8Z,11Z)); Pyrophosphate

References
PMID 15057822, PMID 15632090, PMID 22673903, PMID 15489334, PMID 6862014, PMID 2618245

Pathway: Phosphatidylethanolamine Biosynthesis PE(18:1(11Z)/20:3(5Z,8Z,11Z)) (SMP0087648, PW088667)